A KEGG organism pathway
Organism: Thalassospira indica (Prokaryotes > Bacteria > Alphaproteobacteria > Thalassospira)
Projected from a reference pathway through KEGG orthologs, so not all of it need apply to this organism.
Only part of this genome's gene assignments is listed here. (part 1 of 2)

Reaction sequence 1:
1. L-Glutamate => L-Glutamyl-tRNA(Glu). tRNA(Glu) + L-Glutamate + ATP <=> L-Glutamyl-tRNA(Glu) + Diphosphate + AMP (R05578, EC 6.1.1.17). Catalysed by glutamyl-tRNA synthetase: DY252_13275, DY252_17920.
2. L-Glutamyl-tRNA(Glu) => (S)-4-Amino-5-oxopentanoate. L-Glutamyl-tRNA(Glu) + NADPH + H+ <=> (S)-4-Amino-5-oxopentanoate + tRNA(Glu) + NADP+ (R04109, EC 1.2.1.70). Catalysed by glutamyl-tRNA reductase: DY252_07275.
3. (S)-4-Amino-5-oxopentanoate => 5-Aminolevulinate. 5-Aminolevulinate <=> (S)-4-Amino-5-oxopentanoate (R02272, EC 5.4.3.8). Catalysed by glutamate-1-semialdehyde 2,1-aminomutase: DY252_04995.
4. 5-Aminolevulinate => Porphobilinogen. 2 5-Aminolevulinate <=> Porphobilinogen + 2 H2O (R00036, EC 4.2.1.24). Catalysed by porphobilinogen synthase: DY252_12970.
5. Porphobilinogen => Hydroxymethylbilane. 4 Porphobilinogen + H2O <=> Hydroxymethylbilane + 4 Ammonia (R00084, EC 2.5.1.61). Catalysed by hydroxymethylbilane synthase: DY252_02440.
6. Hydroxymethylbilane => Uroporphyrinogen III. Hydroxymethylbilane <=> Uroporphyrinogen III + H2O (R03165, EC 4.2.1.75). Catalysed by uroporphyrinogen-III synthase: DY252_02435.
7. Uroporphyrinogen III => Coproporphyrinogen III. Uroporphyrinogen III <=> Coproporphyrinogen III + 4 CO2 (R03197, EC 4.1.1.37). Catalysed by uroporphyrinogen decarboxylase: DY252_01515.
8. Coproporphyrinogen III => Protoporphyrinogen IX. Coproporphyrinogen III + Oxygen <=> Protoporphyrinogen IX + 2 CO2 + 2 H2O (R03220, EC 1.3.3.3). Catalysed by coproporphyrinogen III oxidase: DY252_05185. Alternatively: Coproporphyrinogen III + 2 S-Adenosyl-L-methionine <=> Protoporphyrinogen IX + 2 CO2 + 2 L-Methionine + 2 5'-Deoxyadenosine (R06895, EC 1.3.98.3). Catalysed by oxygen-independent coproporphyrinogen III oxidase: hemN (DY252_09845).
9. Protoporphyrinogen IX => Protoporphyrin. Protoporphyrinogen IX + 3 Acceptor <=> Protoporphyrin + 3 Reduced acceptor (R12605, EC 1.3.99.-). Catalysed by protoporphyrinogen IX oxidase: hemJ (DY252_01505).
10. Protoporphyrin => Heme. Protoporphyrin + Fe2+ <=> Heme + 2 H+ (R00310, EC 4.98.1.1). Catalysed by protoporphyrin/coproporphyrin ferrochelatase: hemH (DY252_01510).

Reaction sequence 2:
1. Cob(II)yrinate a,c diamide => Adenosyl cobyrinate a,c diamide. 2 ATP + 2 Cob(II)yrinate a,c diamide + [Reduced NADPH---hemoprotein reductase] <=> 2 Triphosphate + 2 Adenosyl cobyrinate a,c diamide + [Oxidized NADPH---hemoprotein reductase] (R12184, EC 2.5.1.17). Catalysed by cob(I)alamin adenosyltransferase: DY252_04150; cob(I)alamin adenosyltransferase: cobO (DY252_00830).
2. Adenosyl cobyrinate a,c diamide => Adenosyl cobyrinate hexaamide. Adenosyl cobyrinate a,c diamide + 4 L-Glutamine + 4 ATP + 4 H2O <=> Adenosyl cobyrinate hexaamide + 4 L-Glutamate + 4 Orthophosphate + 4 ADP (R05225, EC 6.3.5.10). Catalysed by adenosylcobyric acid synthase: DY252_00825.
3. Adenosyl cobyrinate hexaamide => Adenosyl cobinamide. ATP + Adenosyl cobyrinate hexaamide + (R)-1-Aminopropan-2-ol <=> ADP + Orthophosphate + Adenosyl cobinamide (R07302, EC 6.3.1.10). Catalysed by adenosylcobinamide-phosphate synthase: DY252_00905.
4. Adenosyl cobinamide => Adenosyl cobinamide phosphate. Adenosyl cobinamide + ATP <=> Adenosyl cobinamide phosphate + ADP (R05221, EC 2.7.1.156). Catalysed by adenosylcobinamide kinase / adenosylcobinamide-phosphate guanylyltransferase: DY252_00855. Alternatively: Adenosyl cobinamide + GTP <=> Adenosyl cobinamide phosphate + GDP (R06558, EC 2.7.1.156). Catalysed by adenosylcobinamide kinase / adenosylcobinamide-phosphate guanylyltransferase: DY252_00855.
  Alternative to steps 3-4: Adenosyl cobyrinate hexaamide => Adenosyl cobinamide phosphate. Adenosyl cobyrinate hexaamide + D-1-Aminopropan-2-ol O-phosphate + ATP <=> Adenosyl cobinamide phosphate + ADP + Orthophosphate (R06529, EC 6.3.1.10). Catalysed by adenosylcobinamide-phosphate synthase: DY252_00905.
5. Adenosyl cobinamide phosphate => Adenosine-GDP-cobinamide. Adenosyl cobinamide phosphate + GTP <=> Adenosine-GDP-cobinamide + Diphosphate (R05222, EC 2.7.7.62). Catalysed by adenosylcobinamide kinase / adenosylcobinamide-phosphate guanylyltransferase: DY252_00855.
6. New starting compound: Dimethylbenzimidazole => N1-(5-Phospho-alpha-D-ribosyl)-5,6-dimethylbenzimidazole. Nicotinate D-ribonucleotide + Dimethylbenzimidazole <=> Nicotinate + N1-(5-Phospho-alpha-D-ribosyl)-5,6-dimethylbenzimidazole + H+ (R04148, EC 2.4.2.21). Catalysed by nicotinate-nucleotide--dimethylbenzimidazole phosphoribosyltransferase: cobT (DY252_00875).
7. N1-(5-Phospho-alpha-D-ribosyl)-5,6-dimethylbenzimidazole => alpha-Ribazole. N1-(5-Phospho-alpha-D-ribosyl)-5,6-dimethylbenzimidazole + H2O <=> alpha-Ribazole + Orthophosphate (R04594, EC 3.1.3.73). Catalysed by alpha-ribazole phosphatase: DY252_00865.
8. Adenosine-GDP-cobinamide + alpha-Ribazole => Cobamide coenzyme. Cobamide coenzyme + GMP <=> Adenosine-GDP-cobinamide + alpha-Ribazole (R05223, EC 2.7.8.26). Catalysed by adenosylcobinamide-GDP ribazoletransferase: cobS (DY252_00870).

Reaction sequence 3:
1. L-Glutamyl-tRNA(Glu) => (S)-4-Amino-5-oxopentanoate. Reaction R04109 (DY252_07275), as in step 2 of reaction sequence 1.
2. (S)-4-Amino-5-oxopentanoate => 5-Aminolevulinate. Reaction R02272 (DY252_04995), as in step 3 of reaction sequence 1.
3. 5-Aminolevulinate => Porphobilinogen. Reaction R00036 (DY252_12970), as in step 4 of reaction sequence 1.
4. Porphobilinogen => Hydroxymethylbilane. Reaction R00084 (DY252_02440), as in step 5 of reaction sequence 1.
5. Hydroxymethylbilane => Uroporphyrinogen III. Reaction R03165 (DY252_02435), as in step 6 of reaction sequence 1.
6. Uroporphyrinogen III => Precorrin 2. 2 S-Adenosyl-L-methionine + Uroporphyrinogen III <=> 2 S-Adenosyl-L-homocysteine + Precorrin 2 (R03194, EC 2.1.1.107). Catalysed by uroporphyrin-III C-methyltransferase / precorrin-2 dehydrogenase / sirohydrochlorin ferrochelatase: DY252_06150; uroporphyrin-III C-methyltransferase: cobA (DY252_00780).
7. Precorrin 2 => Sirohydrochlorin. Precorrin 2 + NAD+ <=> Sirohydrochlorin + NADH + H+ (R03947, EC 1.3.1.76). Catalysed by uroporphyrin-III C-methyltransferase / precorrin-2 dehydrogenase / sirohydrochlorin ferrochelatase: DY252_06150; precorrin-2 dehydrogenase: DY252_18020.
8. Sirohydrochlorin => Siroheme. Siroheme + 2 H+ <=> Fe2+ + Sirohydrochlorin (R02864, EC 4.99.1.4). Catalysed by uroporphyrin-III C-methyltransferase / precorrin-2 dehydrogenase / sirohydrochlorin ferrochelatase: DY252_06150.

Reaction sequence 4 (genes listed for only part of it):
1. GTP => Formamidopyrimidine nucleoside triphosphate. GTP + H2O <=> Formamidopyrimidine nucleoside triphosphate (R00428, EC 3.5.4.16). Catalysed by GTP cyclohydrolase IA: folE (DY252_21510).
2. Formamidopyrimidine nucleoside triphosphate => 2,5-Diaminopyrimidine nucleoside triphosphate. Formamidopyrimidine nucleoside triphosphate + H2O <=> 2,5-Diaminopyrimidine nucleoside triphosphate + Formate (R05046, EC 3.5.4.16). Catalysed by GTP cyclohydrolase IA: folE.
3. 2,5-Diaminopyrimidine nucleoside triphosphate <=> 2,5-Diamino-6-(5'-triphosphoryl-3',4'-trihydroxy-2'-oxopentyl)-amino-4-oxopyrimidine (R05048, EC 3.5.4.16). Catalysed by GTP cyclohydrolase IA: folE.
4. 2,5-Diamino-6-(5'-triphosphoryl-3',4'-trihydroxy-2'-oxopentyl)-amino-4-oxopyrimidine => 7,8-Dihydroneopterin 3'-triphosphate. 7,8-Dihydroneopterin 3'-triphosphate + H2O <=> 2,5-Diamino-6-(5'-triphosphoryl-3',4'-trihydroxy-2'-oxopentyl)-amino-4-oxopyrimidine (R04639, EC 3.5.4.16). Catalysed by GTP cyclohydrolase IA: folE.
5. 7,8-Dihydroneopterin 3'-triphosphate => Dihydroneopterin phosphate. Reaction R04638.
6. Dihydroneopterin phosphate => 7,8-Dihydroneopterin. Reaction R04621.
  Alternative to steps 5-6: 7,8-Dihydroneopterin 3'-triphosphate => 7,8-Dihydroneopterin. 7,8-Dihydroneopterin 3'-triphosphate + 3 H2O <=> 7,8-Dihydroneopterin + 3 Orthophosphate (R04620, EC 3.1.3.1). Catalysed by alkaline phosphatase D: DY252_14860.
7. 7,8-Dihydroneopterin => 6-(Hydroxymethyl)-7,8-dihydropterin. 7,8-Dihydroneopterin <=> Glycolaldehyde + 6-(Hydroxymethyl)-7,8-dihydropterin (R03504, EC 4.1.2.25). Catalysed by 7,8-dihydroneopterin aldolase/epimerase/oxygenase: folB (DY252_03985).
8. 6-(Hydroxymethyl)-7,8-dihydropterin => 6-Hydroxymethyl-7,8-dihydropterin diphosphate. ATP + 6-(Hydroxymethyl)-7,8-dihydropterin <=> AMP + 6-Hydroxymethyl-7,8-dihydropterin diphosphate (R03503, EC 2.7.6.3). Catalysed by 2-amino-4-hydroxy-6-hydroxymethyldihydropteridine diphosphokinase: folK (DY252_13100).
9. From the product of step 7: 6-(Hydroxymethyl)-7,8-dihydropterin => Dihydropteroate. 6-(Hydroxymethyl)-7,8-dihydropterin + 4-Aminobenzoate <=> Dihydropteroate + H2O (R03066, EC 2.5.1.15). Catalysed by dihydropteroate synthase: folP (DY252_10120).
10. From the product of step 8: 6-Hydroxymethyl-7,8-dihydropterin diphosphate => Dihydropteroate. 6-Hydroxymethyl-7,8-dihydropterin diphosphate + 4-Aminobenzoate <=> Diphosphate + Dihydropteroate (R03067, EC 2.5.1.15). Catalysed by dihydropteroate synthase: folP.
11. Dihydropteroate => Dihydrofolate. ATP + Dihydropteroate + L-Glutamate <=> ADP + Orthophosphate + Dihydrofolate (R02237, EC 6.3.2.12, 6.3.2.17). Catalysed by dihydrofolate synthase / folylpolyglutamate synthase: DY252_02015.
12. Dihydrofolate <=> Tetrahydrofolate. Tetrahydrofolate + NAD+ <=> Dihydrofolate + NADH + H+ (R00936, EC 1.5.1.3). Catalysed by dihydrofolate reductase: DY252_08300. Alternatively: Tetrahydrofolate + NADP+ <=> Dihydrofolate + NADPH + H+ (R00939, EC 1.5.1.3). Catalysed by dihydrofolate reductase: DY252_08300.

Reaction sequence 5:
1. UMP <=> UDP. ATP + UMP <=> ADP + UDP (R00158, EC 2.7.4.22). Catalysed by uridylate kinase: DY252_13365.
2. UDP <=> UTP. ATP + UDP <=> ADP + UTP (R00156, EC 2.7.4.6). Catalysed by nucleoside-diphosphate kinase: DY252_09395.
3. UTP => CTP. ATP + UTP + Ammonia <=> ADP + Orthophosphate + CTP (R00571, EC 6.3.4.2). Catalysed by CTP synthase: DY252_13215. Alternatively: ATP + UTP + L-Glutamine + H2O <=> ADP + Orthophosphate + CTP + L-Glutamate (R00573, EC 6.3.4.2). Catalysed by CTP synthase: DY252_13215.
4. CTP <=> CDP. ATP + CDP <=> ADP + CTP (R00570, EC 2.7.4.6). Catalysed by nucleoside-diphosphate kinase: DY252_09395.

Reaction sequence 6:
1. L-Aspartate => Iminoaspartate. L-Aspartate + Oxygen <=> Iminoaspartate + Hydrogen peroxide (R00481, EC 1.4.3.16). Catalysed by L-aspartate oxidase: DY252_19725.
2. Iminoaspartate => Quinolinate. Quinolinate + 2 H2O + Orthophosphate <=> Iminoaspartate + Glycerone phosphate (R04292, EC 2.5.1.72). Catalysed by quinolinate synthase: nadA (DY252_20295).
3. Quinolinate => Nicotinate D-ribonucleotide. Nicotinate D-ribonucleotide + Diphosphate + CO2 <=> Quinolinate + 5-Phospho-alpha-D-ribose 1-diphosphate (R03348, EC 2.4.2.19). Catalysed by nicotinate-nucleotide pyrophosphorylase (carboxylating): nadC (DY252_20300).
4. Nicotinate D-ribonucleotide => Deamino-NAD+. ATP + Nicotinate D-ribonucleotide <=> Diphosphate + Deamino-NAD+ (R03005, EC 2.7.7.18). Catalysed by nicotinate-nucleotide adenylyltransferase: DY252_19755.
5. Deamino-NAD+ => NAD+. ATP + Deamino-NAD+ + Ammonia <=> AMP + Diphosphate + NAD+ (R00189, EC 6.3.1.5). Catalysed by NAD+ synthase: DY252_17925.

Reaction sequence 7:
1. Pantothenate => D-4'-Phosphopantothenate. ATP + Pantothenate <=> ADP + D-4'-Phosphopantothenate (R03018, EC 2.7.1.33). Catalysed by type III pantothenate kinase: DY252_13420.
2. D-4'-Phosphopantothenate => (R)-4'-Phosphopantothenoyl-L-cysteine. CTP + D-4'-Phosphopantothenate + L-Cysteine <=> CMP + Diphosphate + (R)-4'-Phosphopantothenoyl-L-cysteine (R04231, EC 6.3.2.5). Catalysed by phosphopantothenoylcysteine decarboxylase / phosphopantothenate---cysteine ligase: coaBC (DY252_01235).
3. (R)-4'-Phosphopantothenoyl-L-cysteine => Pantetheine 4'-phosphate. (R)-4'-Phosphopantothenoyl-L-cysteine <=> Pantetheine 4'-phosphate + CO2 (R03269, EC 4.1.1.36). Catalysed by phosphopantothenoylcysteine decarboxylase / phosphopantothenate---cysteine ligase: coaBC.
4. Pantetheine 4'-phosphate => Dephospho-CoA. ATP + Pantetheine 4'-phosphate <=> Diphosphate + Dephospho-CoA (R03035, EC 2.7.7.3). Catalysed by pantetheine-phosphate adenylyltransferase: DY252_14440.
5. Dephospho-CoA => CoA. ATP + Dephospho-CoA <=> ADP + CoA (R00130, EC 2.7.1.24). Catalysed by dephospho-CoA kinase: DY252_01535.

Reaction sequence 8:
1. IMP => N6-(1,2-Dicarboxyethyl)-AMP. GTP + IMP + L-Aspartate <=> GDP + Orthophosphate + N6-(1,2-Dicarboxyethyl)-AMP (R01135, EC 6.3.4.4). Catalysed by adenylosuccinate synthase: DY252_11400.
2. N6-(1,2-Dicarboxyethyl)-AMP => AMP. N6-(1,2-Dicarboxyethyl)-AMP <=> Fumarate + AMP (R01083, EC 4.3.2.2). Catalysed by adenylosuccinate lyase: DY252_07100.
3. AMP => ADP. ATP + AMP <=> 2 ADP (R00127, EC 2.7.4.3). Catalysed by adenylate kinase: DY252_09075, DY252_16995.
4. ADP => ATP. ATP + NDP <=> ADP + Nucleoside triphosphate (R00331, EC 2.7.4.6). Catalysed by nucleoside-diphosphate kinase: DY252_09395.

Reaction sequence 9:
1. Octanoyl-[acp] => [Lipoyl-carrier protein E2]-N6-octanoyl-L-lysine. Octanoyl-[acp] + Lipoyl-carrier protein E2 <=> [Lipoyl-carrier protein E2]-N6-octanoyl-L-lysine + Acyl-carrier protein (R12427, EC 2.3.1.181). Catalysed by lipoyl(octanoyl) transferase: lipB (DY252_18570).
2. [Lipoyl-carrier protein E2]-N6-octanoyl-L-lysine => Enzyme N6-(dihydrolipoyl)lysine. [Lipoyl-carrier protein E2]-N6-octanoyl-L-lysine + [Fe-S] cluster scaffold protein carrying a [4Fe-4S]2+ cluster + 2 S-Adenosyl-L-methionine + 2 Reduced [2Fe-2S] ferredoxin + 8 H+ <=> Enzyme N6-(dihydrolipoyl)lysine + [Fe-S] cluster scaffold protein + 2 Hydrogen sulfide + 4 Fe2+ + 2 L-Methionine + 2 5'-Deoxyadenosine + 2 Oxidized [2Fe-2S] ferredoxin (R12423, EC 2.8.1.8). Catalysed by lipoyl synthase: lipA (DY252_13175).
3. From the substrate of step 1: Octanoyl-[acp] => [Glycine cleavage system H]-N6-octanoyl-L-lysine. Octanoyl-[acp] + Glycine cleavage system H <=> [Glycine cleavage system H]-N6-octanoyl-L-lysine + Acyl-carrier protein (R12428, EC 2.3.1.181). Catalysed by lipoyl(octanoyl) transferase: lipB.
4. [Glycine cleavage system H]-N6-octanoyl-L-lysine => Dihydrolipoylprotein. [Glycine cleavage system H]-N6-octanoyl-L-lysine + [Fe-S] cluster scaffold protein carrying a [4Fe-4S]2+ cluster + 2 S-Adenosyl-L-methionine + 2 Reduced [2Fe-2S] ferredoxin + 8 H+ <=> Dihydrolipoylprotein + [Fe-S] cluster scaffold protein + 2 Hydrogen sulfide + 4 Fe2+ + 2 L-Methionine + 2 5'-Deoxyadenosine + 2 Oxidized [2Fe-2S] ferredoxin (R12424, EC 2.8.1.8). Catalysed by lipoyl synthase: lipA.

Reaction sequence 10:
1. L-Glutamate => gamma-L-Glutamyl-L-cysteine. ATP + L-Glutamate + L-Cysteine <=> ADP + Orthophosphate + gamma-L-Glutamyl-L-cysteine (R00894, EC 6.3.2.2). Catalysed by glutamate---cysteine ligase: DY252_18145.
2. gamma-L-Glutamyl-L-cysteine => Glutathione. ATP + gamma-L-Glutamyl-L-cysteine + Glycine <=> ADP + Orthophosphate + Glutathione (R00497, EC 6.3.2.3). Catalysed by glutathione synthase: DY252_01440.

Reaction sequence 11:
1. Uroporphyrinogen III => Precorrin 2. Reaction R03194 (DY252_06150, cobA), as in step 6 of reaction sequence 3.
2. Precorrin 2 => Sirohydrochlorin. Reaction R03947 (DY252_06150, DY252_18020), as in step 7 of reaction sequence 3.
3. Sirohydrochlorin => Cobalt-sirohydrochlorin. Sirohydrochlorin + Cobalt ion <=> Cobalt-sirohydrochlorin + 2 H+ (R05807, EC 4.99.1.3). Catalysed by sirohydrochlorin cobaltochelatase: DY252_00910.
4. Cobalt-sirohydrochlorin => Cobalt-factor III. Cobalt-sirohydrochlorin + S-Adenosyl-L-methionine <=> Cobalt-factor III + S-Adenosyl-L-homocysteine (R05808, EC 2.1.1.151). Catalysed by precorrin-2/cobalt-factor-2 C20-methyltransferase: cobI (DY252_00925).
5. Cobalt-factor III => Cobalt-precorrin 4. S-Adenosyl-L-methionine + Cobalt-factor III + Reduced acceptor <=> S-Adenosyl-L-homocysteine + Cobalt-precorrin 4 + Acceptor (R11580, EC 2.1.1.272). Catalysed by cobalt-precorrin 5A hydrolase / cobalt-factor III methyltransferase / precorrin-3B C17-methyltransferase: cobJ (DY252_00930).
6. Cobalt-precorrin 4 => Cobalt-precorrin 5A. Cobalt-precorrin 4 + S-Adenosyl-L-methionine <=> Cobalt-precorrin 5A + S-Adenosyl-L-homocysteine (R05810, EC 2.1.1.271). Catalysed by precorrin-4/cobalt-precorrin-4 C11-methyltransferase: cobM (DY252_00935).
7. Cobalt-precorrin 5A => Cobalt-precorrin 5B. Cobalt-precorrin 5A + H2O <=> Cobalt-precorrin 5B + Acetaldehyde (R07772, EC 3.7.1.12). Catalysed by cobalt-precorrin 5A hydrolase / cobalt-factor III methyltransferase / precorrin-3B C17-methyltransferase: cobJ.
8. Cobalt-precorrin 5B => Cobalt-precorrin 6. Cobalt-precorrin 5B + S-Adenosyl-L-methionine <=> Cobalt-precorrin 6 + S-Adenosyl-L-homocysteine (R07773, EC 2.1.1.195). Catalysed by cobalt-precorrin-5B (C1)-methyltransferase: DY252_00785.
9. Cobalt-precorrin 6 => Cobalt-dihydro-precorrin 6. Cobalt-precorrin 6 + NADH + H+ <=> Cobalt-dihydro-precorrin 6 + NAD+ (R05812, EC 1.3.1.106). Catalysed by precorrin-6A/cobalt-precorrin-6A reductase: DY252_00790.
10. Cobalt-dihydro-precorrin 6 => Cobalt-precorrin 7. Cobalt-dihydro-precorrin 6 + S-Adenosyl-L-methionine <=> Cobalt-precorrin 7 + S-Adenosyl-L-homocysteine + CO2 (R07774, EC 2.1.1.196). Catalysed by precorrin-6B C5,15-methyltransferase / cobalt-precorrin-6B C5,C15-methyltransferase: DY252_00920.
11. Cobalt-precorrin 7 => Cobalt-precorrin 8. Cobalt-precorrin 7 + S-Adenosyl-L-methionine <=> Cobalt-precorrin 8 + S-Adenosyl-L-homocysteine (R07775, EC 2.1.1.289). Catalysed by precorrin-6B C5,15-methyltransferase / cobalt-precorrin-6B C5,C15-methyltransferase: DY252_00920.
12. Cobalt-precorrin 8 <=> Cobyrinate (R05814, EC 5.4.99.60). Catalysed by precorrin-8X/cobalt-precorrin-8 methylmutase: DY252_00915.
13. Cobyrinate => Cob(II)yrinate a,c diamide. Cobyrinate + 2 L-Glutamine + 2 ATP + 2 H2O <=> Cob(II)yrinate a,c diamide + 2 L-Glutamate + 2 ADP + 2 Orthophosphate (R05815, EC 6.3.5.11). Catalysed by cobyrinic acid a,c-diamide synthase: DY252_00765.

Reaction sequence 12 (genes listed for only part of it):
1. Uroporphyrinogen III => Precorrin 2. Reaction R03194 (DY252_06150, cobA), as in step 6 of reaction sequence 3.
2. Precorrin 2 => Precorrin 3A. S-Adenosyl-L-methionine + Precorrin 2 <=> S-Adenosyl-L-homocysteine + Precorrin 3A + H+ (R03948, EC 2.1.1.130). Catalysed by precorrin-2/cobalt-factor-2 C20-methyltransferase: cobI.
3. Precorrin 3A => Precorrin 3B. Reaction R05217.
4. Precorrin 3B => Precorrin 4. S-Adenosyl-L-methionine + Precorrin 3B <=> S-Adenosyl-L-homocysteine + Precorrin 4 (R05180, EC 2.1.1.131). Catalysed by cobalt-precorrin 5A hydrolase / cobalt-factor III methyltransferase / precorrin-3B C17-methyltransferase: cobJ.
5. Precorrin 4 => Precorrin 5. S-Adenosyl-L-methionine + Precorrin 4 <=> S-Adenosyl-L-homocysteine + Precorrin 5 (R05181, EC 2.1.1.133). Catalysed by precorrin-4/cobalt-precorrin-4 C11-methyltransferase: cobM.
6. Precorrin 5 => Precorrin 6X. Reaction R05219.
7. Precorrin 6X => Precorrin 6Y. Precorrin 6Y + NADP+ <=> Precorrin 6X + NADPH + H+ (R05150, EC 1.3.1.54). Catalysed by precorrin-6A/cobalt-precorrin-6A reductase: DY252_00790.
8. Precorrin 6Y => Precorrin 8X. 2 S-Adenosyl-L-methionine + Precorrin 6Y <=> 2 S-Adenosyl-L-homocysteine + Precorrin 8X + CO2 (R05149, EC 2.1.1.132). Catalysed by precorrin-6B C5,15-methyltransferase / cobalt-precorrin-6B C5,C15-methyltransferase: DY252_00920.
9. Precorrin 8X <=> Hydrogenobyrinate (R05177, EC 5.4.99.61). Catalysed by precorrin-8X/cobalt-precorrin-8 methylmutase: DY252_00915.
10. Hydrogenobyrinate => Hydrogenobyrinate a,c diamide. Hydrogenobyrinate + 2 L-Glutamine + 2 ATP + 2 H2O <=> Hydrogenobyrinate a,c diamide + 2 Orthophosphate + 2 L-Glutamate + 2 ADP (R05224, EC 6.3.5.9). Catalysed by cobyrinic acid a,c-diamide synthase: DY252_00765.
11. Hydrogenobyrinate a,c diamide => Cob(II)yrinate a,c diamide. Hydrogenobyrinate a,c diamide + Cobalt ion + ATP + H2O <=> Cob(II)yrinate a,c diamide + Orthophosphate + ADP + H+ (R05227, EC 6.6.1.2). Catalysed by cobaltochelatase CobN: cobN (DY252_00845); cobaltochelatase CobS: cobS (DY252_19485); cobaltochelatase CobT: cobT (DY252_19480).

Reaction sequence 13 (genes listed for only part of it):
1. GTP => 2,5-Diamino-6-(5-phospho-D-ribosylamino)pyrimidin-4(3H)-one. GTP + 4 H2O <=> Formate + 2,5-Diamino-6-(5-phospho-D-ribosylamino)pyrimidin-4(3H)-one + 2 Orthophosphate (R00425, EC 3.5.4.25). Catalysed by GTP cyclohydrolase II: ribA (DY252_01690); 3,4-dihydroxy 2-butanone 4-phosphate synthase / GTP cyclohydrolase II: ribB (DY252_12870).
2. 2,5-Diamino-6-(5-phospho-D-ribosylamino)pyrimidin-4(3H)-one => 5-Amino-6-(5'-phosphoribosylamino)uracil. 2,5-Diamino-6-(5-phospho-D-ribosylamino)pyrimidin-4(3H)-one + H2O <=> 5-Amino-6-(5'-phosphoribosylamino)uracil + Ammonia (R03459, EC 3.5.4.26). Catalysed by diaminohydroxyphosphoribosylaminopyrimidine deaminase / 5-amino-6-(5-phosphoribosylamino)uracil reductase: ribD (DY252_12880).
3. 5-Amino-6-(5'-phosphoribosylamino)uracil => 5-Amino-6-(5'-phospho-D-ribitylamino)uracil. 5-Amino-6-(5'-phospho-D-ribitylamino)uracil + NADP+ <=> 5-Amino-6-(5'-phosphoribosylamino)uracil + NADPH + H+ (R03458, EC 1.1.1.193). Catalysed by diaminohydroxyphosphoribosylaminopyrimidine deaminase / 5-amino-6-(5-phosphoribosylamino)uracil reductase: ribD.
4. 5-Amino-6-(5'-phospho-D-ribitylamino)uracil => 5-Amino-6-(1-D-ribitylamino)uracil. Reaction R07280.
5. New starting compound: D-Ribulose 5-phosphate => L-3,4-Dihydroxybutan-2-one 4-phosphate. D-Ribulose 5-phosphate <=> L-3,4-Dihydroxybutan-2-one 4-phosphate + Formate (R07281, EC 4.1.99.12). Catalysed by 3,4-dihydroxy 2-butanone 4-phosphate synthase: ribB (DY252_12105); 3,4-dihydroxy 2-butanone 4-phosphate synthase / GTP cyclohydrolase II: ribB.
6. 5-Amino-6-(1-D-ribitylamino)uracil + L-3,4-Dihydroxybutan-2-one 4-phosphate => 6,7-Dimethyl-8-(D-ribityl)lumazine. 5-Amino-6-(1-D-ribitylamino)uracil + L-3,4-Dihydroxybutan-2-one 4-phosphate <=> 6,7-Dimethyl-8-(D-ribityl)lumazine + 2 H2O + Orthophosphate (R04457, EC 2.5.1.78). Catalysed by 6,7-dimethyl-8-ribityllumazine synthase: ribH (DY252_12865).
7. 6,7-Dimethyl-8-(D-ribityl)lumazine => Riboflavin. 2 6,7-Dimethyl-8-(D-ribityl)lumazine <=> Riboflavin + 5-Amino-6-(1-D-ribitylamino)uracil (R00066, EC 2.5.1.9). Catalysed by riboflavin synthase: DY252_12875.
8. Riboflavin => FMN. ATP + Riboflavin <=> ADP + FMN (R00549, EC 2.7.1.26). Catalysed by riboflavin kinase / FMN adenylyltransferase: DY252_04830.

Name of this pathway: Biosynthesis of cofactors - Thalassospira indica
KEGG pathway tii01240
Class: Pathway map
